Cardiolipin Biosynthesis CL(a-13:0/14:0/16:0/a-25:0) (SMP0230575)

Organism: Homo sapiens
Category: Metabolite Pathway / Metabolic

Description:
Cardiolipin (CL) is an important component of the inner mitochondrial membrane where it constitutes about 20% of the total lipid composition. It is essential for the optimal function of numerous enzymes that are involved in mitochondrial energy metabolism (Wikipedia). Cardiolipin biosynthesis occurs mainly in the mitochondria, but there also exists an alternative synthesis route for CDP-diacylglycerol that takes place in the endoplasmic reticulum. This second route may supplement this pathway. All membrane-localized enzymes are coloured dark green in the image. First, dihydroxyacetone phosphate (or glycerone phosphate) from glycolysis is used by the cytosolic enzyme glycerol-3-phosphate dehydrogenase [NAD(+)] to synthesize sn-glycerol 3-phosphate. Second, the mitochondrial outer membrane enzyme glycerol-3-phosphate acyltransferase esterifies an acyl-group to the sn-1 position of sn-glycerol 3-phosphate to form 1-acyl-sn-glycerol 3-phosphate (lysophosphatidic acid or LPA). Third, the enzyme 1-acyl-sn-glycerol-3-phosphate acyltransferase converts LPA into phosphatidic acid (PA or 1,2-diacyl-sn-glycerol 3-phosphate) by esterifying an acyl-group to the sn-2 position of the glycerol backbone. PA is then transferred to the inner mitochondrial membrane to continue cardiolipin synthesis. Fourth, magnesium-dependent phosphatidate cytidylyltransferase catalyzes the conversion of PA into CDP-diacylglycerol. Fifth, CDP-diacylglycerol--glycerol-3-phosphate 3-phosphatidyltransferase synthesizes phosphatidylglycerophosphate (PGP). Sixth, phosphatidylglycerophosphatase and protein-tyrosine phosphatase dephosphorylates PGP to form phosphatidylglycerol (PG). Last, cardiolipin synthase catalyzes the synthesis of cardiolipin by transferring a phosphatidyl group from a second CDP-diacylglycerol to PG. It requires a divalent metal cation cofactor.

Proteins:
Glycerol-3-phosphate dehydrogenase [NAD(+)], cytoplasmic (GPD1, P21695); 1-Acyl-sn-glycerol-3-phosphate acyltransferase epsilon (AGPAT5, Q9NUQ2); Phosphatidate cytidylyltransferase 2 (CDS2, O95674); CDP-diacylglycerol--glycerol-3-phosphate 3-phosphatidyltransferase, mitochondrial (PGS1, Q32NB8); Phosphatidylglycerophosphatase and protein-tyrosine phosphatase 1 (PTPMT1, Q8WUK0); Cardiolipin synthase (CRLS1, Q9UJA2); Glycerol-3-phosphate acyltransferase

Genes in the diagram:
GPAM

Metabolites:
Anteisotridecanoyl-CoA; Coenzyme A; Cytidine monophosphate; Cytidine triphosphate; Dihydroxyacetone phosphate; Glycerol 3-phosphate; Hydrogen Ion; LysoPA(a-13:0/0:0); NAD; NADH; PG(16:0/16:0); Phosphate; Pyrophosphate; Tetradecanoyl-CoA ; Water

Reactions among these elements:
1. Dihydroxyacetone phosphate + NADH => Glycerol 3-phosphate + NAD; catalyst: Glycerol-3-phosphate dehydrogenase [NAD(+)], cytoplasmic (GPD1)
2. Anteisotridecanoyl-CoA + Glycerol 3-phosphate => Coenzyme A + LysoPA(a-13:0/0:0); catalyst: Glycerol-3-phosphate acyltransferase (GPAM)

References:
PMID 16678169, PMID 21173190, PMID 22409430, PMID 18238778, PMID 16460752, PMID 24549054, PMID 7772607, PMID 14702039, PMID 17974005